output_orthofinder_from_HS (PaulineGHG/aucomana): pyrimidine deoxyribonucleotides de novo biosynthesis II
Organism: an organism or community that the file does not name
7 reactions and 8 genes.

- formate + CTP + H+ → dCTP + CO2 + H2O in the cytosol. anaerobic ribonucleoside-triphosphate reductase, encoded by c5337.
- H+ + dCTP + H2O → ammonium + dUTP in the cytosol. deoxycytidine triphosphate deaminase, encoded by c2592.
- dUTP + H2O → H+ + dUMP + diphosphate in the cytosol. dUTP diphosphatase, encoded by c4464.
- a 5,10-methylenetetrahydrofolate + dUMP → dTMP + a 7,8-dihydrofolate in the cytosol. thymidylate synthase, encoded by c3422.
- ATP + dTMP → ADP + dTDP in the cytosol. appr-1-p processing enzyme domain protein, encoded by (c1370) or (c1309) or (c1348).
- dTDP + ATP → dTTP + ADP in the cytosol. nucleoside diphosphate kinase, encoded by c3041.
- formate + UTP + H+ → dUTP + CO2 + H2O in the cytosol. anaerobic ribonucleoside-triphosphate reductase, encoded by c5337.

Genes: c2592, c3041, c1370, c1309, c1348, c4464, c5337, c3422